Cardiolipin Biosynthesis CL(8:0/a-15:0/a-21:0/22:0) (SMP0410540)

Organism: Mus musculus
Category: Metabolite Pathway / Metabolic

Description:
Cardiolipin (CL) is an important component of the inner mitochondrial membrane where it constitutes about 20% of the total lipid composition. It is essential for the optimal function of numerous enzymes that are involved in mitochondrial energy metabolism (Wikipedia). Cardiolipin biosynthesis occurs mainly in the mitochondria, but there also exists an alternative synthesis route for CDP-diacylglycerol that takes place in the endoplasmic reticulum. This second route may supplement this pathway. All membrane-localized enzymes are coloured dark green in the image. First, dihydroxyacetone phosphate (or glycerone phosphate) from glycolysis is used by the cytosolic enzyme glycerol-3-phosphate dehydrogenase [NAD(+)] to synthesize sn-glycerol 3-phosphate. Second, the mitochondrial outer membrane enzyme glycerol-3-phosphate acyltransferase esterifies an acyl-group to the sn-1 position of sn-glycerol 3-phosphate to form 1-acyl-sn-glycerol 3-phosphate (lysophosphatidic acid or LPA). Third, the enzyme 1-acyl-sn-glycerol-3-phosphate acyltransferase converts LPA into phosphatidic acid (PA or 1,2-diacyl-sn-glycerol 3-phosphate) by esterifying an acyl-group to the sn-2 position of the glycerol backbone. PA is then transferred to the inner mitochondrial membrane to continue cardiolipin synthesis. Fourth, magnesium-dependent phosphatidate cytidylyltransferase catalyzes the conversion of PA into CDP-diacylglycerol. Fifth, CDP-diacylglycerol--glycerol-3-phosphate 3-phosphatidyltransferase synthesizes phosphatidylglycerophosphate (PGP). Sixth, phosphatidylglycerophosphatase and protein-tyrosine phosphatase dephosphorylates PGP to form phosphatidylglycerol (PG). Last, cardiolipin synthase catalyzes the synthesis of cardiolipin by transferring a phosphatidyl group from a second CDP-diacylglycerol to PG. It requires a divalent metal cation cofactor.

References:
PMID 3027100, PMID 3755721, PMID 3015943, PMID 1721057, PMID 16682971, PMID 16141072